Drug metabolism - other enzymes in Fusobacterium necrophorum subsp. funduliforme
Subsystem of 143387.63 (emmamglass/Bacterial_Pathogens_GENRE_Database), a genome-scale metabolic model of Fusobacterium necrophorum subsp. funduliforme. It holds 9 reactions and 8 genes.
The model file names no subsystems; reactions are grouped by the subsystem or pathway that their identifiers have in BiGG, VMH, KEGG or MetaCyc, so a group may be only a fragment of its pathway.
The model names genes by KEGG entries, such as ddh:Desde_2408. These are probably homologs, not this organism's own genes.

- 5-Fluorodihydrouracil + H2O <-> 2-Fluoro-3-ureidopropionic acid + H+ in the cytosol. 5,6-dihydro-5-fluorouracil amidohydrolase (EC 3.5.2.2), encoded by ddh:Desde_2408.
- 5'-Deoxy-5-fluorocytidine + H2O + H+ <-> Doxifluridine + NH3 in the cytosol. 5'-deoxy-5-fluorocytidine aminohydrolase (EC 3.5.4.5), encoded by fnf:BSQ88_00260.
- 6-Methylmercaptopurine + PRPP <-> 6-Methylthioinosine-5'-monophosphate + PPi + H+ in the cytosol. 6-Methylthiopurine 5'-Monophosphate Ribonucleotide:Diphosphate Phospho-D-Ribosyltransferase (EC 2.4.2.8), encoded by fnf:BSQ88_07560.
- Mercaptopurine + PRPP <-> 6-Thioinosine 5'-monophosphate + PPi + H+ in the cytosol. 6-Thioinosine 5'-Monophosphate:Diphosphate Phospho-D-Ribosyltransferase (EC 2.4.2.8), encoded by fnf:BSQ88_07560.
- 6-Thioinosine 5'-monophosphate + H2O + NAD <-> 6-Thioxanthine 5'-monophosphate + NADH + H+ in the cytosol. 6-thioinosine 5'-monophosphate:NAD+ oxidoreductase (EC 1.1.1.205), encoded by blq:L21SP5_02853 or fnf:BSQ88_09745.
- H2O + ATP + L-Glutamine + 6-Thioxanthine 5'-monophosphate <-> 6-Thioguanosine monophosphate + PPi + AMP + L-Glutamate + 3 H+ in the cytosol. 6-Thioxanthine 5'-Monophosphate:L-Glutamine Amido-Ligase (Amp-Forming) (EC 6.3.5.2), encoded by fnf:BSQ88_06465.
- Thioguanine + PRPP <-> 6-Thioguanosine monophosphate + PPi + H+ in the cytosol. 6-Thioguanosine Monophosphate:Diphosphate Phospho-D-Ribosyltransferase (EC 2.4.2.8), encoded by fnf:BSQ88_07560.
- 5-FU + Ribose 1-phosphate -> 5-Fluorouridine + Phosphate in the cytosol. 5-fluorouridine:phosphate alpha-D-ribosyltransferase (EC 2.4.2.3), encoded by fnf:BSQ88_00255.
- 5-Fluorouridine + ATP <-> 5-Fluorouridine monophosphate + ADP + H+ in the cytosol. ATP:5-fluorouridine 5'-phosphotransferase (EC 2.7.1.48), encoded by fnf:BSQ88_05790.

Genes: ddh:Desde_2408, blq:L21SP5_02853, fnf:BSQ88_09745, fnf:BSQ88_00260, fnf:BSQ88_05790, fnf:BSQ88_07560, fnf:BSQ88_06465, fnf:BSQ88_00255